Reactions with no subsystem in Escherichia coli FDA517
Subsystem of AGORA2 Escherichia coli FDA517, a genome-scale metabolic model of Escherichia coli FDA517, version 2.01. It holds 39 reactions and 21 genes.

1. ATP synthase (four protons for one ATP), periplasmatic (ATPS4pp)
   ADP [cytosol] + 4 H+ [periplasm] + phosphate [cytosol] => ATP [cytosol] + H2O [cytosol] + 3 H+ [cytosol]

2. cytochrome oxidase bd (ubiquinol-8: 2 protons), periplasmatic (CYTBDpp)
   2 H+ [cytosol] + 0.5 O2 [cytosol] + Ubiquinol-8 [cytosol] => H2O [cytosol] + 2 H+ [periplasm] + Ubiquinone-8 [cytosol]

3. formate dehydrogenase (quinone-8: 2 protons), periplasmatic (FDH2pp)
   Formate [cytosol] + 3 H+ [cytosol] + Ubiquinone-8 [cytosol] => CO2 [cytosol] + 2 H+ [periplasm] + Ubiquinol-8 [cytosol]

4. FMNH2-dependent monooxygenase (FDMO), EC 1.14.14.5
   Reduced FMN + Isethionic acid + O2 => FMN + glycolaldehyde + H2O + H+ + Sulfite  (cytosol)
   Genes: ECFDA517_RS06785 or WP_000055981.1
   MetaNetX MNXR82815

5. FMNH2-dependent monooxygenase (methanesulfonate) (FDMO2), EC 1.14.14.34, 1.14.14.5, 1.14.14.
   Reduced FMN + methanesulfonate + O2 => formaldehyde + FMN + H2O + H+ + Sulfite  (cytosol)
   Genes: WP_000055981.1 or ECFDA517_RS06785
   MetaNetX MNXR82816

6. FMNH2-dependent monooxygenase (ethanesulfonate) (FDMO3)
   ethanesulfonate + Reduced FMN + O2 => Acetaldehyde + FMN + H2O + H+ + Sulfite  (cytosol)
   Genes: ECFDA517_RS06785 or WP_000055981.1
   MetaNetX MNXR82817

7. FMNH2-dependent monooxygenase (butanesulfonate) (FDMO4), EC 1.14.14.5
   butanesulfonate + Reduced FMN + O2 => Butanal + FMN + H2O + H+ + Sulfite  (cytosol)
   Genes: ECFDA517_RS06785 or WP_000055981.1
   MetaNetX MNXR82818

8. FMN-dependent monooxygenase (hexanesulfonate) (FDMO5)
   Reduced FMN + hexanesulfonate + O2 => FMN + H2O + H+ + hexanal + Sulfite  (cytosol)
   Genes: ECFDA517_RS06785 or WP_000055981.1
   MetaNetX MNXR94327

9. FMNH2-dependent monooxygenase (sulfoacetate) (FDMO6)
   Reduced FMN + O2 + sulfoacetate => FMN + glyoxylate + H2O + H+ + Sulfite  (cytosol)
   Genes: WP_000055981.1 or ECFDA517_RS06785
   MetaNetX MNXR82820

10. Fe2 NAD oxidoreductase (FE2DH)
   2 Fe2+ + H+ + NAD+ <=> 2 Fe3+ + NADH  (cytosol)
   Genes: ECFDA517_RS06015
   MetaNetX MNXR7459

11. bio1
   0.0030965 10-Formyltetrahydrofolate + 0.0030965 2-Demethylmenaquinone 8 + 0.0030965 5-Methyltetrahydrofolate + 0.0030965 acyl carrier protein + 0.025011 Peptidoglycan polymer (n subunits) + 0.0030965 Adenosylcobalamin + 0.42793 L-alanine + 0.0030965 S-Adenosyl-L-methionine + 0.2467 L-arginine + 0.20083 L-asparagine + 0.20083 L-aspartate + 40.1102 ATP + 0.0030965 calcium(2+) + 0.0030965 Chloride + 0.010648 cardiolipin (tetraoctadecanoyl, n-C18:0) + 0.010648 cardiolipin (14-methyl-hexadecanoyl, anteiso-C17) + 0.010648 cardiolipin (15-methyl-hexadecanoyl, iso-C17) + 0.0030965 CoA + 0.0030965 Co2+ + 0.025011 core oligosaccharide lipid A + 0.084104 CTP + 0.0030965 Cu2+ + 0.076147 L-cysteine + 0.015925 dATP + 0.016117 dCTP + 0.016117 dGTP + DNA replication + 0.02504 dTDP-L-rhamnose + 0.015925 dTTP + 0.0030965 FAD + 0.0030965 Fe2+ + 0.0030965 Fe3+ + 0.21909 L-glutamine + 0.21909 L-glutamate + 0.50987 Glycine + 0.0030965 Reduced glutathione + 0.13541 GTP + 35.5403 H2O + 0.079264 L-histidine + 0.2418 L-isoleucine + 0.0030965 potassium + 0.02504 KDO(2)-lipid IV(A) with laurate + 0.37539 L-leucine + 0.28544 L-lysine + 0.1278 L-methionine + 0.0030965 magnesium + 0.0030965 Mn2+ + 0.0030965 Menaquinone 8 + 0.0030965 NAD+ + 0.0030965 NADP+ + 0.010648 phosphatidylethanolamine (dioctadecanoyl, n-C18:0) + 0.010648 Phosphatidylethanolamine (14-methyl-hexadecanoyl, anteiso-C17) + 0.010648 Phosphatidylethanolamine (15-methyl-hexadecanoyl, iso-C17) + 0.010648 Phosphatidylglycerol (dioctadecanoyl, n-C18:0) + 0.010648 Phosphatidylglycerol (14-methyl-hexadecanoyl, anteiso-C17) + 0.010648 Phosphatidylglycerol (15-methyl-hexadecanoyl, iso-C17) + 0.15452 L-phenylalanine + 0.0030965 Protoheme + 0.18435 L-proline + Protein biosynthesis + 0.0030965 Putrescine + 0.0030965 Pyridoxal 5-phosphate + 0.0030965 Ubiquinone-8 + 0.0030965 Riboflavin + RNA transcription + 0.17946 L-serine + 0.0030965 Siroheme + 0.0030965 sulfate + 0.0030965 Spermidine + 0.0030965 5,6,7,8-Tetrahydrofolate + 0.0030965 Thiamine diphosphate + 0.21107 L-threonine + 0.047202 L-tryptophan + 0.12068 L-tyrosine + 0.025011 Undecaprenyl diphosphate + 0.090832 UTP + 0.35223 L-valine + 0.0030965 Zinc => 0.025011 Peptidoglycan polymer (n-1 subunits) + 40 ADP + 0.0030965 apoprotein + Produced biomass + 0.0030965 Cobinamide + 0.0030965 5,6-Dimethylbenzimidazole + 40 H+ + 39.9969 phosphate + 0.4846 Diphosphate  (cytosol)

12. flavin reductase (NAD) (FLVRx), EC 1.5.1.36, 1.5.1.41
   H+ + NADH + Riboflavin => NAD+ + Reduced riboflavin  (cytosol)
   Genes: ECFDA517_RS04295
   MetaNetX MNXR82867

13. frdo (FRDO), EC 1.18.1.2
   Reduced ferredoxin + NADP+ => Oxidized ferredoxin + H+ + NADPH  (cytosol)
   Genes: WP_001287050.1 or WP_000796310.1 or ECFDA517_RS27040

14. hydrogen:ferredoxin oxidoreductase (HYD4), EC 1.12.7.2
   Reduced ferredoxin => Oxidized ferredoxin + Hydrogen  (cytosol)

15. hydrogenase (ubiquinone-8: 2 protons), periplasmatic (HYD1pp)
   Hydrogen [cytosol] + 2 H+ [cytosol] + Ubiquinone-8 [cytosol] => 2 H+ [periplasm] + Ubiquinol-8 [cytosol]

16. Hydrogenase (menaquinone8: 2 protons), periplasmatic (HYD2pp)
   Hydrogen [cytosol] + 2 H+ [cytosol] + Menaquinone 8 [cytosol] => 2 H+ [periplasm] + Menaquinol 8 [cytosol]

17. Cytochrome oxidase, proton pump (Menaquinol), periplasmatic (CYOmqpp)
   4 H+ [cytosol] + Menaquinol 8 [cytosol] + 0.5 O2 [cytosol] => H2O [cytosol] + 4 H+ [periplasm] + Menaquinone 8 [cytosol]

18. NADH dehydrogenase (menaquinone-8 & 0 protons) (NADH10), EC 1.6.5.3
   H+ + Menaquinone 8 + NADH => Menaquinol 8 + NAD+  (cytosol)
   Genes: ECFDA517_RS08910 or WP_001301763.1
   MetaNetX MNXR83428

19. cytochrome oxidase bd (menaquinol-8: 2 protons), periplasmatic (CYTBD2pp)
   2 H+ [cytosol] + Menaquinol 8 [cytosol] + 0.5 O2 [cytosol] => H2O [cytosol] + 2 H+ [periplasm] + Menaquinone 8 [cytosol]

20. Dimethyl sulfoxide reductase (Menaquinol 8) (DMSOR1), EC 1.8.5.3
   Dimethyl sulfoxide + Menaquinol 8 => Dimethyl sulfide + H2O + Menaquinone 8  (cytosol)
   Genes: (ECFDA517_RS19310 or ECFDA517_RS06590) and (ECFDA517_RS19305 or ECFDA517_RS06595) and (ECFDA517_RS06585 or ECFDA517_RS19315)
   MetaNetX MNXR26703

21. Dimethyl sulfoxide reductase (Menaquinol), periplasmatic (DMSORmqpp)
   Dimethyl sulfoxide [periplasm] + Menaquinol 8 [cytosol] => Dimethyl sulfide [periplasm] + H2O [periplasm] + Menaquinone 8 [cytosol]

22. Ammonia-forming cytochrome c nitrite reductase, periplasmic (Menaquinol), periplasmatic (NO2rPmqpp)
   2 H+ [periplasm] + 3 Menaquinol 8 [cytosol] + Nitrite [periplasm] => 2 H2O [periplasm] + 3 Menaquinone 8 [cytosol] + Ammonium [periplasm]

23. Nitrate reductase (Menaquinol-8), periplasmatic (NO3R2pp)
   2 H+ [cytosol] + Menaquinol 8 [cytosol] + Nitrate [cytosol] => H2O [cytosol] + 2 H+ [periplasm] + Menaquinone 8 [cytosol] + Nitrite [cytosol]

24. Cytochrome c nitrite reductase (NTRIR5), EC 1.7.2.2
   6 Ferricytochrome c + 2 H2O + Ammonium <=> 6 Ferrocytochrome C + 8 H+ + Nitrite  (cytosol)
   Genes: ECFDA517_RS27920
   MetaNetX MNXR93873

25. Respiratory nitrate reductase, periplasmic (Menaquinol), periplasmatic (NO3rPmqpp)
   Menaquinol 8 [cytosol] + Nitrate [periplasm] => H2O [periplasm] + Menaquinone 8 [cytosol] + Nitrite [periplasm]

26. Ammonia-forming cytochrome c nitrite reductase, periplasmic (Ubiquinol), periplasmatic (NO2rPuqpp)
   2 H+ [periplasm] + Nitrite [periplasm] + 3 Ubiquinol-8 [cytosol] => 2 H2O [periplasm] + Ammonium [periplasm] + 3 Ubiquinone-8 [cytosol]

27. Trimethylamine N-oxide reductase (menaquinol 8) (TMAOR1), EC 1.6.6.9
   H+ + Menaquinol 8 + Trimethylamine N-oxide => H2O + Menaquinone 8 + trimethylamine  (cytosol)
   Genes: (ECFDA517_RS19315 or ECFDA517_RS06585) and (ECFDA517_RS19305 or ECFDA517_RS06595) and (ECFDA517_RS19310 or ECFDA517_RS06590)
   MetaNetX MNXR26708

28. Trimethylamine N-oxide reductase menaquinol 8 (extracellular) irreversible, periplasmatic (TMAOR1epp)
   H+ [periplasm] + Menaquinol 8 [cytosol] + Trimethylamine N-oxide [periplasm] => H2O [periplasm] + Menaquinone 8 [cytosol] + trimethylamine [periplasm]

29. Trimethylamine N-oxide reductase demethylmenaquinol 8 (extracellular), periplasmatic (TMAOR2epp)
   2-Demethylmenaquinol 8 [cytosol] + H+ [periplasm] + Trimethylamine N-oxide [periplasm] <=> 2-Demethylmenaquinone 8 [cytosol] + H2O [periplasm] + trimethylamine [periplasm]

30. Hydrogenase (Demethylmenaquinone-8: 2 protons) (HYD3), EC 1.12.99.6
   2-Demethylmenaquinone 8 + Hydrogen => 2-Demethylmenaquinol 8  (cytosol)
   Genes: (ECFDA517_RS21860 or ECFDA517_RS07535) and (ECFDA517_RS21845 or ECFDA517_RS07540)
   MetaNetX MNXR69268

31. Dimethyl sulfoxide reductase (Demethylmenaquinol 8) (DMSOR2), EC 1.8.5.3
   2-Demethylmenaquinol 8 + Dimethyl sulfoxide => 2-Demethylmenaquinone 8 + Dimethyl sulfide + H2O  (cytosol)
   Genes: (ECFDA517_RS06590 or ECFDA517_RS19310) and (ECFDA517_RS19305 or ECFDA517_RS06595) and (ECFDA517_RS19315 or ECFDA517_RS06585)
   MetaNetX MNXR26772

32. NADH dehydrogenase (demethylmenaquinone-8 & 0 protons) (NADH9), EC 1.6.5.3
   2-Demethylmenaquinone 8 + H+ + NADH => 2-Demethylmenaquinol 8 + NAD+  (cytosol)
   Genes: WP_001301763.1 or ECFDA517_RS08910
   MetaNetX MNXR26765

33. Dimethyl sulfoxide reductase (2-demethylmenaquinone), periplasmatic (DMSORdmqpp)
   2-Demethylmenaquinol 8 [cytosol] + Dimethyl sulfoxide [periplasm] => 2-Demethylmenaquinone 8 [cytosol] + Dimethyl sulfide [periplasm] + H2O [periplasm]

34. Trimethylamine N-oxide reductase (demethylmenaquinol 8) (TMAOR2), EC 1.6.6.9
   2-Demethylmenaquinol 8 + H+ + Trimethylamine N-oxide => 2-Demethylmenaquinone 8 + H2O + trimethylamine  (cytosol)
   Genes: (ECFDA517_RS06590 or ECFDA517_RS19310) and (ECFDA517_RS19305 or ECFDA517_RS06595) and (ECFDA517_RS06585 or ECFDA517_RS19315)
   MetaNetX MNXR26771

35. NADH dehydrogenase (ubiquinone-8 ) (NADH5), EC 1.6.5.3
   H+ + NADH + Ubiquinone-8 => NAD+ + Ubiquinol-8  (cytosol)
   Genes: ECFDA517_RS08910 or WP_001301763.1
   MetaNetX MNXR83430

36. NADH dehydrogenase (ubiquinone-8 & 3.5 protons), periplasmatic (NADH6pp)
   4.5 H+ [cytosol] + NADH [cytosol] + Ubiquinone-8 [cytosol] => 3.5 H+ [periplasm] + NAD+ [cytosol] + Ubiquinol-8 [cytosol]

37. Nitrate reductase (Ubiquinol-8), periplasmatic (NO3R1pp)
   2 H+ [cytosol] + Nitrate [cytosol] + Ubiquinol-8 [cytosol] => H2O [cytosol] + 2 H+ [periplasm] + Nitrite [cytosol] + Ubiquinone-8 [cytosol]

38. Respiratory nitrate reductase, periplasmic (Ubiquinol), periplasmatic (NO3rPuqpp)
   Nitrate [periplasm] + Ubiquinol-8 [cytosol] => H2O [periplasm] + Nitrite [periplasm] + Ubiquinone-8 [cytosol]

39. sn-glycerol 3-phosphate:quinone oxidoreductase (SNG3PQOR)
   Glycerol 3-phosphate + Chinone <=> Dihydroxyacetone phosphate + Hydroquinone  (cytosol)
   Genes: WP_000448121.1